# Limonene and pinene degradation - Amycolatopsis sp. EV170708-02-1
KEGG pathway amye00903
Organism: Amycolatopsis sp. EV170708-02-1 (Prokaryotes > Bacteria > Actinomycetota > Amycolatopsis)
The steps and any description are KEGG's general ones. This genome's genes are matched to them by orthology.
Class: Metabolism > Metabolism of terpenoids and polyketides

Reactions:
- Perillyl aldehyde => Perillic acid. Perillyl aldehyde + H2O + NAD+ <=> Perillic acid + NADH + H+ (R06366, EC 1.2.1.3). Catalysed by aldehyde dehydrogenase (NAD+): MJQ72_07440, MJQ72_37110.
- Limonene-1,2-epoxide => Limonene-1,2-diol. Limonene-1,2-epoxide + H2O <=> Limonene-1,2-diol (R05784, EC 3.3.2.8). Catalysed by limonene-1,2-epoxide hydrolase: MJQ72_43895.
- (4S)-Limonene-1,2-epoxide => (1R,2R,4S)-Limonene-1,2-diol. (4S)-Limonene-1,2-epoxide + H2O <=> (1R,2R,4S)-Limonene-1,2-diol (R09387, EC 3.3.2.8). Catalysed by limonene-1,2-epoxide hydrolase: MJQ72_43895.
